Pyruvate metabolism - Corynebacterium sp. sy039
KEGG pathway cory00620
Organism: Corynebacterium sp. sy039 (Prokaryotes > Bacteria > Actinomycetota > Corynebacterium)
The steps and any description are KEGG's general ones. This genome's genes are matched to them by orthology.
Class: Metabolism > Carbohydrate metabolism

Pyruvate oxidation, pyruvate => acetyl-CoA (module M00307, complete in this genome)
1. Pyruvate + Thiamin diphosphate => 2-(alpha-Hydroxyethyl)thiamine diphosphate. Pyruvate + Thiamin diphosphate <=> 2-(alpha-Hydroxyethyl)thiamine diphosphate + CO2 (R00014, EC 1.2.4.1). Catalysed by pyruvate dehydrogenase E1 component: aceE (FQV43_07320).
2. 2-(alpha-Hydroxyethyl)thiamine diphosphate + Enzyme N6-(lipoyl)lysine <=> [Dihydrolipoyllysine-residue acetyltransferase] S-acetyldihydrolipoyllysine + Thiamin diphosphate (R03270, EC 1.2.4.1). Catalysed by pyruvate dehydrogenase E1 component: aceE.
3. [Dihydrolipoyllysine-residue acetyltransferase] S-acetyldihydrolipoyllysine <=> Acetyl-CoA + Enzyme N6-(dihydrolipoyl)lysine. Acetyl-CoA + Enzyme N6-(dihydrolipoyl)lysine <=> CoA + [Dihydrolipoyllysine-residue acetyltransferase] S-acetyldihydrolipoyllysine (R02569, EC 2.3.1.12). Catalysed by pyruvate dehydrogenase E2 component (dihydrolipoyllysine-residue acetyltransferase): sucB (FQV43_07110).
* Alternative to steps 1-3: Pyruvate => Acetyl-CoA. Pyruvate + CoA + NAD+ <=> Acetyl-CoA + CO2 + NADH + H+ (R00209, EC 1.2.1.104). Catalysed by pyruvate dehydrogenase E1 component: aceE; dihydrolipoyl dehydrogenase: lpdA (FQV43_09075); pyruvate dehydrogenase E2 component (dihydrolipoyllysine-residue acetyltransferase): sucB.
4. Enzyme N6-(dihydrolipoyl)lysine <=> Enzyme N6-(lipoyl)lysine. Enzyme N6-(dihydrolipoyl)lysine + NAD+ <=> Enzyme N6-(lipoyl)lysine + NADH + H+ (R07618, EC 1.8.1.4). Catalysed by dihydrolipoyl dehydrogenase: lpdA.

Phosphate acetyltransferase-acetate kinase pathway, acetyl-CoA => acetate (module M00579, complete in this genome)
1. Acetyl-CoA <=> Acetyl phosphate. Acetyl-CoA + Orthophosphate <=> CoA + Acetyl phosphate (R00230, EC 2.3.1.8). Catalysed by phosphate acetyltransferase: FQV43_00850.
2. Acetyl phosphate <=> Acetate. ATP + Acetate <=> ADP + Acetyl phosphate (R00315, EC 2.7.2.1). Catalysed by acetate kinase: FQV43_00855.

Further reactions
* Phosphoenolpyruvate => Pyruvate. ATP + Pyruvate <=> ADP + Phosphoenolpyruvate (R00200, EC 2.7.1.40). Catalysed by pyruvate kinase: pyk (FQV43_06660).
* Acetyl-CoA => Acetoacetyl-CoA. 2 Acetyl-CoA <=> CoA + Acetoacetyl-CoA (R00238, EC 2.3.1.9). Catalysed by acetyl-CoA C-acetyltransferase: FQV43_01725, FQV43_02755.
* Acetate <=> Acetyl-CoA. Succinyl-CoA + Acetate <=> Acetyl-CoA + Succinate (R10343, EC 2.8.3.18). Catalysed by succinyl-CoA:acetate CoA-transferase: FQV43_08270.
* Acetyl-CoA => Malonyl-CoA. ATP + Acetyl-CoA + HCO3- <=> ADP + Orthophosphate + Malonyl-CoA (R00742, EC 6.4.1.2). Catalysed by acetyl-CoA/propionyl-CoA/long-chain acyl-CoA carboxylase, biotin carboxylase, biotin carboxyl carrier protein: FQV43_02110.
* Acetyl-CoA => alpha-Isopropylmalate. alpha-Isopropylmalate + CoA <=> Acetyl-CoA + 3-Methyl-2-oxobutanoic acid + H2O (R01213, EC 2.3.3.13). Catalysed by 2-isopropylmalate synthase: leuA (FQV43_09665).
* Phosphoenolpyruvate => Pyruvate. Nucleoside triphosphate + Pyruvate <=> NDP + Phosphoenolpyruvate (R02320, EC 2.7.1.40). Catalysed by pyruvate kinase: pyk.
* Oxaloacetate <=> Phosphoenolpyruvate. GTP + Oxaloacetate <=> GDP + Phosphoenolpyruvate + CO2 (R00431, EC 4.1.1.32). Catalysed by phosphoenolpyruvate carboxykinase (GTP): FQV43_01290.
* Oxaloacetate <=> Phosphoenolpyruvate. ITP + Oxaloacetate <=> IDP + Phosphoenolpyruvate + CO2 (R00726, EC 4.1.1.32). Catalysed by phosphoenolpyruvate carboxykinase (GTP): FQV43_01290.
* (S)-Malate <=> Fumarate. (S)-Malate <=> Fumarate + H2O (R01082, EC 4.2.1.2). Catalysed by fumarate hydratase, class II: FQV43_03310.
* (S)-Malate <=> Oxaloacetate. (S)-Malate + FAD <=> Oxaloacetate + FADH2 (R01257, EC 1.1.5.4). Catalysed by malate dehydrogenase (quinone): mqo (FQV43_06300).
* Ethanol <=> Acetaldehyde. Ethanol + NADP+ <=> Acetaldehyde + NADPH + H+ (R00746, EC 1.1.1.2). Catalysed by alcohol dehydrogenase (NADP+): FQV43_03935.
* Acetaldehyde <=> Acetate. Acetaldehyde + NADP+ + H2O <=> Acetate + NADPH + H+ (R00711, EC 1.2.1.-). Catalysed by aldehyde dehydrogenase: FQV43_00740.
* (R)-S-Lactoylglutathione => (R)-Lactate. (R)-S-Lactoylglutathione + H2O <=> Glutathione + (R)-Lactate (R01736, EC 3.1.2.6). Catalysed by hydroxyacylglutathione hydrolase: FQV43_05620.

Modules complete in this genome
* Phosphate acetyltransferase-acetate kinase pathway, acetyl-CoA => acetate (M00579)
* Pyruvate oxidation, pyruvate => acetyl-CoA (M00307)
